stearate biosynthesis IV in an organism or community that the file does not name
Subsystem of BU (cumbof/muODE), a genome-scale metabolic model of an organism or community that the file does not name. It holds 100 reactions and 10 genes.

1. Butanoate:CoA ligase (AMP-forming) (rxn00873_c0), EC 6.2.1.2, 6.2.1.3
   ATP + CoA + Butyrate => H+ + AMP + PPi + Butyryl-CoA  (cytosol)
   Genes: CP102263_1_461 or CP102263_1_597 or CP102263_1_758

2. Palmitate:CoA ligase (AMP-forming) (rxn00947_c0), EC 6.2.1.2, 6.2.1.3
   ATP + CoA + Palmitate => H+ + AMP + PPi + Palmitoyl-CoA  (cytosol)
   Genes: CP102263_1_461 or CP102263_1_597 or CP102263_1_758

3. FACOAL140(ISO) (rxn05247_c0), EC 6.2.1.2, 6.2.1.3
   ATP + CoA + fa1 => AMP + PPi + fa1coa  (cytosol)
   Genes: CP102263_1_461 or CP102263_1_597 or CP102263_1_758

4. FACOAL150(anteiso) (rxn05248_c0), EC 6.2.1.2, 6.2.1.3
   ATP + CoA + fa4 => AMP + PPi + fa4coa  (cytosol)
   Genes: CP102263_1_461 or CP102263_1_597 or CP102263_1_758

5. FACOAL150(ISO) (rxn05249_c0), EC 6.2.1.2, 6.2.1.3
   ATP + CoA + fa3 => AMP + PPi + fa3coa  (cytosol)
   Genes: CP102263_1_461 or CP102263_1_597 or CP102263_1_758

6. FACOAL160(ISO) (rxn05250_c0), EC 6.2.1.2, 6.2.1.3
   ATP + CoA + fa6 => AMP + PPi + fa6coa  (cytosol)
   Genes: CP102263_1_461 or CP102263_1_597 or CP102263_1_758

7. FACOAL170(anteiso) (rxn05251_c0), EC 6.2.1.2, 6.2.1.3
   ATP + CoA + fa12 => AMP + PPi + fa12coa  (cytosol)
   Genes: CP102263_1_461 or CP102263_1_597 or CP102263_1_758

8. FACOAL170(ISO) (rxn05252_c0), EC 6.2.1.2, 6.2.1.3
   ATP + CoA + fa11 => AMP + PPi + fa11coa  (cytosol)
   Genes: CP102263_1_461 or CP102263_1_597 or CP102263_1_758

9. (3R)-3-Hydroxybutanoyl-[acyl-carrier-protein] hydro-lyase (rxn05329_c0), EC 4.2.1.59
   (R)-3-Hydroxybutanoyl-[acyl-carrier protein] => H2O + But-2-enoyl-[acyl-carrier protein]  (cytosol)
   Genes: CP102263_1_1678

10. 3-hydroxyacyl-[acyl-carrier-protein] dehydratase (n-C4:0) (rxn07981_c0), EC 4.2.1.59
   (R)-3-Hydroxyacyl-[acyl-carrier protein] <=> H2O + But-2-enoyl-[acyl-carrier protein]  (cytosol)
   Genes: CP102263_1_1678

11. (3R)-3-Hydroxybutanoyl-[acyl-carrier-protein] hydro-lyase (rxn05330_c0), EC 2.3.1.85, 2.3.1.86
   D-3-Hydroxyhexanoyl-[acp] <=> H2O + (2E)-Hexenoyl-[acp]  (cytosol)
   Genes: CP102263_1_1678 or CP102263_1_461 or CP102263_1_597 or CP102263_1_758

12. (3R)-3-Hydroxypalmitoyl-[acyl-carrier-protein] hydro-lyase (rxn05332_c0), EC 2.3.1.85, 2.3.1.86
   R-3-hydroxypalmitoyl-acyl-carrierprotein- <=> H2O + (2E)-Hexadecenoyl-[acp]  (cytosol)
   Genes: CP102263_1_1678 or CP102263_1_461 or CP102263_1_597 or CP102263_1_758

13. (3R)-3-Hydroxybutanoyl-[acyl-carrier-protein] hydro-lyase (rxn05334_c0), EC 2.3.1.85, 2.3.1.86
   (R)-3-Hydroxyoctanoyl-[acyl-carrier protein] => H2O + (2E)-Octenoyl-[acp]  (cytosol)
   Genes: CP102263_1_1678 or CP102263_1_461 or CP102263_1_597 or CP102263_1_758

14. (3R)-3-Hydroxypalmitoyl-[acyl-carrier-protein] hydro-lyase (rxn05335_c0), EC 2.3.1.85, 2.3.1.86
   HMA <=> H2O + (2E)-Tetradecenoyl-[acp]  (cytosol)
   Genes: CP102263_1_1678 or CP102263_1_461 or CP102263_1_597 or CP102263_1_758

15. (3R)-3-Hydroxypalmitoyl-[acyl-carrier-protein]:NADP+ oxidoreductase (rxn05336_c0), EC 2.3.1.85, 2.3.1.86
   NADP + R-3-hydroxypalmitoyl-acyl-carrierprotein- <=> H+ + NADPH + 3-oxohexadecanoyl-acp  (cytosol)
   Genes: CP102263_1_1334 or CP102263_1_461 or CP102263_1_597 or CP102263_1_758

16. (3R)-3-Hydroxyhexanoyl-[acyl-carrier-protein]:NADP+ oxidoreductase (rxn05337_c0), EC 2.3.1.85, 2.3.1.86
   NADP + D-3-Hydroxyhexanoyl-[acp] <=> H+ + NADPH + 3-Oxohexanoyl-[acp]  (cytosol)
   Genes: CP102263_1_1334 or CP102263_1_461 or CP102263_1_597 or CP102263_1_758

17. (3R)-3-Hydroxybutanoyl-[acyl-carrier protein]:NADP+ oxidoreductase (rxn05339_c0), EC 2.3.1.85, 2.3.1.86
   NADP + (R)-3-Hydroxybutanoyl-[acyl-carrier protein] <=> H+ + NADPH + Acetoacetyl-ACP  (cytosol)
   Genes: CP102263_1_1334 or CP102263_1_461 or CP102263_1_597 or CP102263_1_758

18. (3R)-3-Hydroxydodecanoyl-[acyl-carrier-protein]:NADP+ oxidoreductase (rxn05340_c0), EC 2.3.1.85, 2.3.1.86
   NADP + D-3-Hydroxydodecanoyl-[acp] <=> H+ + NADPH + 3-oxododecanoyl-acp  (cytosol)
   Genes: CP102263_1_1334 or CP102263_1_461 or CP102263_1_597 or CP102263_1_758

19. (3R)-3-Hydroxyoctanoyl-[acyl-carrier-protein]:NADP+ oxidoreductase (rxn05341_c0), EC 2.3.1.85, 2.3.1.86
   NADP + (R)-3-Hydroxyoctanoyl-[acyl-carrier protein] <=> H+ + NADPH + 3-oxooctanoyl-acp  (cytosol)
   Genes: CP102263_1_1334 or CP102263_1_461 or CP102263_1_597 or CP102263_1_758

20. (3R)-3-Hydroxytetradecanoyl-[acyl-carrier-protein]:NADP+ oxidoreductase (rxn05342_c0), EC 2.3.1.85, 2.3.1.86
   NADP + HMA <=> H+ + NADPH + 3-oxotetradecanoyl-acp  (cytosol)
   Genes: CP102263_1_1334 or CP102263_1_461 or CP102263_1_597 or CP102263_1_758

21. Octanoyl-[acyl-carrier protein]:malonyl-[acyl-carrier-protein] C-acyltransferase (decarboxylating) (rxn05343_c0), EC 2.3.1.85, 2.3.1.86
   H+ + Octanoyl-ACP + Malonyl-acyl-carrierprotein- => CO2 + 3-oxodecanoyl-acp + ACP  (cytosol)
   Genes: CP102263_1_1117 or CP102263_1_3416 or CP102263_1_368 or CP102263_1_461 or CP102263_1_597 or CP102263_1_758

22. (3R)-3-Hydroxydecanoyl-[acyl-carrier-protein]:NADP+ oxidoreductase (rxn05338_c0), EC 2.3.1.85, 2.3.1.86
   H+ + NADPH + 3-oxodecanoyl-acp => NADP + (R)-3-Hydroxydecanoyl-[acyl-carrier protein]  (cytosol)
   Genes: CP102263_1_1334 or CP102263_1_461 or CP102263_1_597 or CP102263_1_758

23. (3R)-3-Hydroxybutanoyl-[acyl-carrier-protein] hydro-lyase (rxn05333_c0), EC 2.3.1.85, 2.3.1.86
   (R)-3-Hydroxydecanoyl-[acyl-carrier protein] <=> H2O + (2E)-Decenoyl-[acp]  (cytosol)
   Genes: CP102263_1_1678 or CP102263_1_461 or CP102263_1_597 or CP102263_1_758

24. Tetradecanoyl-[acyl-carrier protein]:malonyl-[acyl-carrier-protein] C-acyltransferase (decarboxylating) (rxn05344_c0), EC 2.3.1.85, 2.3.1.86
   H+ + Myristoyl-ACP + Malonyl-acyl-carrierprotein- => CO2 + 3-oxohexadecanoyl-acp + ACP  (cytosol)
   Genes: CP102263_1_1117 or CP102263_1_3416 or CP102263_1_368 or CP102263_1_461 or CP102263_1_597 or CP102263_1_758

25. dodecanoyl-[acyl-carrier-protein]:malonyl-[acyl-carrier-protein] C-acyltransferase (decarboxylating) (rxn05345_c0), EC 2.3.1.85, 2.3.1.86
   H+ + Dodecanoyl-ACP + Malonyl-acyl-carrierprotein- => CO2 + 3-oxotetradecanoyl-acp + ACP  (cytosol)
   Genes: CP102263_1_1117 or CP102263_1_3416 or CP102263_1_368 or CP102263_1_461 or CP102263_1_597 or CP102263_1_758

26. butyryl-[acyl-carrier protein]:malonyl-[acyl-carrier-protein] C-acyltransferase (decarboxylating) (rxn05346_c0), EC 2.3.1.85, 2.3.1.86
   H+ + Butyryl-ACP + Malonyl-acyl-carrierprotein- => CO2 + 3-Oxohexanoyl-[acp] + ACP  (cytosol)
   Genes: CP102263_1_1117 or CP102263_1_3416 or CP102263_1_368 or CP102263_1_461 or CP102263_1_597 or CP102263_1_758

27. Acyl-[acyl-carrier-protein]:malonyl-[acyl-carrier-protein] C-acyltransferase (decarboxylating) (rxn05347_c0), EC 2.3.1.85, 2.3.1.86
   H+ + Malonyl-acyl-carrierprotein- + Acetyl-ACP => CO2 + Acetoacetyl-ACP + ACP  (cytosol)
   Genes: CP102263_1_1117 or CP102263_1_3416 or CP102263_1_368 or CP102263_1_461 or CP102263_1_597 or CP102263_1_758

28. Decanoyl-[acyl-carrier protein]:malonyl-[acyl-carrier-protein] C-acyltransferase (decarboxylating) (rxn05348_c0), EC 2.3.1.85, 2.3.1.86
   H+ + Decanoyl-ACP + Malonyl-acyl-carrierprotein- => CO2 + 3-oxododecanoyl-acp + ACP  (cytosol)
   Genes: CP102263_1_1117 or CP102263_1_3416 or CP102263_1_368 or CP102263_1_461 or CP102263_1_597 or CP102263_1_758

29. hexanoyl-[acyl-carrier protein]:malonyl-[acyl-carrier-protein] C-acyltransferase (decarboxylating) (rxn05350_c0), EC 2.3.1.85, 2.3.1.86
   H+ + Hexanoyl-ACP + Malonyl-acyl-carrierprotein- => CO2 + 3-oxooctanoyl-acp + ACP  (cytosol)
   Genes: CP102263_1_1117 or CP102263_1_3416 or CP102263_1_368 or CP102263_1_461 or CP102263_1_597 or CP102263_1_758

30. 4-methyl-3-oxo-hexanoyl-ACP:NADP+ oxidoreductase (rxn05360_c0), EC 1.1.1.100
   H+ + NADPH + 4-methyl-3-oxo-hexanoyl-ACP <=> NADP + 4-methyl-3-hydroxy-hexanoyl-ACP  (cytosol)
   Genes: CP102263_1_1334

31. 6-methyl-3-oxo-octanoyl-ACP:NADP+ oxidoreductase (rxn05364_c0), EC 1.1.1.100
   H+ + NADPH + 6-methyl-3-oxo-octanoyl-ACP <=> NADP + 6-methyl-3-hydroxy-octanoyl-ACP  (cytosol)
   Genes: CP102263_1_1334

32. 8-methyl-3-oxo-decanoyl-ACP:NADP+ oxidoreductase (rxn05368_c0), EC 1.1.1.100
   H+ + NADPH + 8-methyl-3-oxo-decanoyl-ACP <=> NADP + 8-methyl-3-hydroxy-decanoyl-ACP  (cytosol)
   Genes: CP102263_1_1334

33. 10-methyl-3-oxo-dodecanoyl-ACP:NADP+ oxidoreductase (rxn05372_c0), EC 1.1.1.100
   H+ + NADPH + 10-methyl-3-oxo-dodecanoyl-ACP <=> NADP + 10-methyl-3-hydroxy-dodecanoyl-ACP  (cytosol)
   Genes: CP102263_1_1334

34. 12-methyl-3-oxo-tetra-decanoyl-ACP:NADP+ oxidoreductase (rxn05376_c0), EC 1.1.1.100
   H+ + NADPH + 12-methyl-3-oxo-tetra-decanoyl-ACP <=> NADP + 12-methyl-3-hydroxy-tetra-decanoyl-ACP  (cytosol)
   Genes: CP102263_1_1334

35. 14-methyl-3-oxo-hexa-decanoyl-ACP:NADP+ oxidoreductase (rxn05380_c0), EC 1.1.1.100
   H+ + NADPH + 14-methyl-3-oxo-hexa-decanoyl-ACP <=> NADP + 14-methyl-3-hydroxy-hexa-decanoyl-ACP  (cytosol)
   Genes: CP102263_1_1334

36. 5-methyl-3-oxo-hexanoyl-ACP:NADP+ oxidoreductase (rxn05385_c0), EC 1.1.1.100
   H+ + NADPH + 5-methyl-3-oxo-hexanoyl-ACP <=> NADP + 5-methyl-3-hydroxy-hexanoyl-ACP  (cytosol)
   Genes: CP102263_1_1334

37. 7-methyl-3-oxo-octanoyl-ACP:NADP+ oxidoreductase (rxn05389_c0), EC 1.1.1.100
   H+ + NADPH + 7-methyl-3-oxo-octanoyl-ACP <=> NADP + 7-methyl-3-hydroxy-octanoyl-ACP  (cytosol)
   Genes: CP102263_1_1334

38. 9-methyl-3-oxo-decanoyl-ACP:NADP+ oxidoreductase (rxn05393_c0), EC 1.1.1.100
   H+ + NADPH + 9-methyl-3-oxo-decanoyl-ACP <=> NADP + 9-methyl-3-hydroxy-decanoyl-ACP  (cytosol)
   Genes: CP102263_1_1334

39. 11-methyl-3-oxo-dodecanoyl-ACP:NADP+ oxidoreductase (rxn05397_c0), EC 1.1.1.100
   H+ + NADPH + 11-methyl-3-oxo-dodecanoyl-ACP <=> NADP + 11-methyl-3-hydroxy-dodecanoyl-ACP  (cytosol)
   Genes: CP102263_1_1334

40. 13-methyl-3-oxo-tetra-decanoyl-ACP:NADP+ oxidoreductase (rxn05401_c0), EC 1.1.1.100
   H+ + NADPH + 13-methyl-3-oxo-tetra-decanoyl-ACP <=> NADP + 13-methyl-3-hydroxy-tetra-decanoyl-ACP  (cytosol)
   Genes: CP102263_1_1334

41. 15-methyl-3-oxo-hexa-decanoyl-ACP:NADP+ oxidoreductase (rxn05405_c0), EC 1.1.1.100
   H+ + NADPH + 15-methyl-3-oxo-hexa-decanoyl-ACP <=> NADP + 15-methyl-3-hydroxy-hexa-decanoyl-ACP  (cytosol)
   Genes: CP102263_1_1334

42. 4-methyl-3-oxo-pentanoyl-ACP:NADP+ oxidoreductase (rxn05410_c0), EC 1.1.1.100
   H+ + NADPH + 4-methyl-3-oxo-pentanoyl-ACP <=> NADP + 4-methyl-3-hydroxy-pentanoyl-ACP  (cytosol)
   Genes: CP102263_1_1334

43. 6-methyl-3-oxo-heptanoyl-ACP:NADP+ oxidoreductase (rxn05414_c0), EC 1.1.1.100
   H+ + NADPH + 6-methyl-3-oxo-heptanoyl-ACP <=> NADP + 6-methyl-3-hydroxy-heptanoyl-ACP  (cytosol)
   Genes: CP102263_1_1334

44. 8-methyl-3-oxo-nonanoyl-ACP:NADP+ oxidoreductase (rxn05418_c0), EC 1.1.1.100
   H+ + NADPH + 8-methyl-3-oxo-nonanoyl-ACP <=> NADP + 8-methyl-3-hydroxy-nonanoyl-ACP  (cytosol)
   Genes: CP102263_1_1334

45. 10-methyl-3-oxo-undecanoyl-ACP:NADP+ oxidoreductase (rxn05422_c0), EC 1.1.1.100
   H+ + NADPH + 10-methyl-3-oxo-undecanoyl-ACP <=> NADP + 10-methyl-3-hydroxy-undecanoyl-ACP  (cytosol)
   Genes: CP102263_1_1334

46. 12-methyl-3-oxo-tridecanoyl-ACP:NADP+ oxidoreductase (rxn05426_c0), EC 1.1.1.100
   H+ + NADPH + 12-methyl-3-oxo-tridecanoyl-ACP <=> NADP + 12-methyl-3-hydroxy-tridecanoyl-ACP  (cytosol)
   Genes: CP102263_1_1334

47. 14-methyl-3-oxo-pentadecanoyl-ACP:NADP+ oxidoreductase (rxn05430_c0), EC 1.1.1.100
   H+ + NADPH + 14-methyl-3-oxo-pentadecanoyl-ACP <=> NADP + 14-methyl-3-hydroxy-pentadecanoyl-ACP  (cytosol)
   Genes: CP102263_1_1334

48. 3-Hydroxyoctodecanoyl-ACP:NADP+ oxidoreductase (rxn05461_c0), EC 1.1.1.100
   H+ + NADPH + 3-Oxooctodecanoyl-ACP <=> NADP + 3-Hydroxyoctodecanoyl-ACP  (cytosol)
   Genes: CP102263_1_1334

49. Dodecanoyl-[acyl-carrier-protein] hydrolase (rxn06556_c0), EC 3.1.2.21
   H2O + Dodecanoyl-ACP => H+ + ACP + ddca  (cytosol)
   Genes: CP102263_1_1448 or CP102263_1_3576

50. acyl-coenzyme A ligase (rxn09452_c0), EC 6.2.1.2, 6.2.1.3
   ATP + CoA + ddca => H+ + AMP + PPi + Lauroyl-CoA  (cytosol)
   Genes: CP102263_1_461 or CP102263_1_597 or CP102263_1_758

51. (3R)-3-Hydroxypalmitoyl-[acyl-carrier protein] hydro-lyase (rxn06698_c0), EC 4.2.1.59
   R-3-hydroxypalmitoyl-acyl-carrierprotein- <=> H2O + 2-Hexadecenoyl-[acyl-carrier protein]  (cytosol)
   Genes: CP102263_1_1678

52. 3-oxoacyl-[acyl-carrier-protein] synthase (n-C12:1) (rxn07997_c0), EC 2.3.1.179, 2.3.1.41
   H+ + Malonyl-acyl-carrierprotein- + cis-dec-3-enoyl-[acyl-carrier protein] => CO2 + ACP + 3-oxo-cis-dodec-5-enoyl-[acyl-carrier protein]  (cytosol)
   Genes: CP102263_1_1117

53. 3-oxoacyl-[acyl-carrier-protein] reductase (n-C12:1) (rxn07987_c0), EC 1.1.1.100
   H+ + NADPH + 3-oxo-cis-dodec-5-enoyl-[acyl-carrier protein] <=> NADP + (R)-3-hydroxy-cis-dodec-5-enoyl-[acyl-carrier protein]  (cytosol)
   Genes: CP102263_1_1334

54. 3-hydroxyacyl-[acyl-carrier-protein] dehydratase (n-C12:1) (rxn07976_c0), EC 4.2.1.59
   (R)-3-hydroxy-cis-dodec-5-enoyl-[acyl-carrier protein] => H2O + trans-3-cis-5-dodecenoyl-[acyl-carrier protein]  (cytosol)
   Genes: CP102263_1_1678

55. 3-oxoacyl-[acyl-carrier-protein] synthase (n-C14:1) (rxn07998_c0), EC 2.3.1.179, 2.3.1.41
   H+ + Malonyl-acyl-carrierprotein- + cis-dodec-5-enoyl-[acyl-carrier protein] => CO2 + ACP + 3-oxo-cis-myristol-7-eoyl-[acyl-carrier protein]  (cytosol)
   Genes: CP102263_1_1117

56. 3-oxoacyl-[acyl-carrier-protein] reductase (n-C14:1) (rxn07989_c0), EC 1.1.1.100
   H+ + NADPH + 3-oxo-cis-myristol-7-eoyl-[acyl-carrier protein] <=> NADP + (R)-3-hydroxy-cis-myristol-7-eoyl-[acyl-carrier protein]  (cytosol)
   Genes: CP102263_1_1334

57. 3-hydroxyacyl-[acyl-carrier-protein] dehydratase (n-C14:1) (rxn07977_c0), EC 4.2.1.59
   (R)-3-hydroxy-cis-myristol-7-eoyl-[acyl-carrier protein] => H2O + trans-3-cis-7-myristoleoyl-[acyl-carrier protein]  (cytosol)
   Genes: CP102263_1_1678

58. 3-oxoacyl-[acyl-carrier-protein] synthase (n-C16:1) (rxn08000_c0), EC 2.3.1.179, 2.3.1.41
   H+ + Malonyl-acyl-carrierprotein- + Tetradecenoyl-ACP => CO2 + ACP + 3-oxo-cis-palm-9-eoyl-[acyl-carrier protein]  (cytosol)
   Genes: CP102263_1_1117

59. 3-oxoacyl-[acyl-carrier-protein] reductase (n-C16:1) (rxn07991_c0), EC 1.1.1.100
   H+ + NADPH + 3-oxo-cis-palm-9-eoyl-[acyl-carrier protein] <=> NADP + (R)-3-hydroxy-cis-palm-9-eoyl-[acyl-carrier protein]  (cytosol)
   Genes: CP102263_1_1334

60. 3-hydroxyacyl-[acyl-carrier-protein] dehydratase (n-C16:1) (rxn07978_c0), EC 4.2.1.59
   (R)-3-hydroxy-cis-palm-9-eoyl-[acyl-carrier protein] => H2O + trans-3-cis-9-palmitoleoyl-[acyl-carrier protein]  (cytosol)
   Genes: CP102263_1_1678

61. 3-oxoacyl-[acyl-carrier-protein] synthase (n-C18:0) (rxn08001_c0), EC 2.3.1.179, 2.3.1.41
   H+ + Malonyl-acyl-carrierprotein- + Palmitoyl-ACP => CO2 + ACP + 3-Oxooctadecanoyl-[acyl-carrier protein]  (cytosol)
   Genes: CP102263_1_1117

62. 3-oxoacyl-[acyl-carrier-protein] reductase (n-C18:0) (rxn07992_c0), EC 1.1.1.100
   H+ + NADPH + 3-Oxooctadecanoyl-[acyl-carrier protein] <=> NADP + R-3-Hydroxyoctadecanoyl-acyl-carrierprotein-  (cytosol)
   Genes: CP102263_1_1334

63. 3-hydroxyacyl-[acyl-carrier-protein] dehydratase (n-C18:0) (rxn07979_c0), EC 4.2.1.59
   R-3-Hydroxyoctadecanoyl-acyl-carrierprotein- => H2O + trans-octadec-2-enoyl-[acyl-carrier protein]  (cytosol)
   Genes: CP102263_1_1678

64. 3-oxoacyl-[acyl-carrier-protein] synthase (n-C18:1) (rxn08002_c0), EC 2.3.1.179, 2.3.1.41
   H+ + Malonyl-acyl-carrierprotein- + Hexadecenoyl-ACP => CO2 + ACP + 3-oxo-cis-vacc-11-enoyl-[acyl-carrier protein]  (cytosol)
   Genes: CP102263_1_1117

65. 3-oxoacyl-[acyl-carrier-protein] reductase (n-C18:1) (rxn07993_c0), EC 1.1.1.100
   H+ + NADPH + 3-oxo-cis-vacc-11-enoyl-[acyl-carrier protein] <=> NADP + (R)-3-hydroxy-cis-vacc-11-enoyl-[acyl-carrier protein]  (cytosol)
   Genes: CP102263_1_1334

66. 3-hydroxyacyl-[acyl-carrier-protein] dehydratase (n-C18:1) (rxn07980_c0), EC 4.2.1.59
   (R)-3-hydroxy-cis-vacc-11-enoyl-[acyl-carrier protein] => H2O + trans-3-cis-11-vacceoyl-[acyl-carrier protein]  (cytosol)
   Genes: CP102263_1_1678

67. fatty-acyl-ACP hydrolase (rxn08433_c0), EC 3.1.2.14
   H2O + Decanoyl-ACP => H+ + ACP + Decanoate  (cytosol)

68. fatty-acid--CoA ligase (decanoate), peroxisomal (rxn09453_c0), EC 6.2.1.2, 6.2.1.3
   ATP + CoA + Decanoate => H+ + AMP + PPi + Decanoyl-CoA  (cytosol)
   Genes: CP102263_1_461 or CP102263_1_597 or CP102263_1_758

69. fatty-acyl-ACP hydrolase (rxn08434_c0), EC 3.1.2.14
   H2O + Myristoyl-ACP => H+ + ACP + Myristic acid  (cytosol)

70. acyl-coenzyme A ligase (rxn05736_c0), EC 6.2.1.2, 6.2.1.3
   ATP + CoA + Myristic acid => H+ + AMP + PPi + Myristoyl-CoA  (cytosol)
   Genes: CP102263_1_461 or CP102263_1_597 or CP102263_1_758

71. fatty-acyl-ACP hydrolase (rxn08438_c0), EC 3.1.2.14
   H2O + Octanoyl-ACP => H+ + ACP + octanoate  (cytosol)

72. octanoyl-CoA ligase (rxn09444_c0), EC 6.2.1.2, 6.2.1.3
   ATP + CoA + octanoate => H+ + AMP + PPi + Octanoyl-CoA  (cytosol)
   Genes: CP102263_1_461 or CP102263_1_597 or CP102263_1_758

73. fatty-acid-CoA ligase (decanoate transport via vectoral Co-A coupling) (rxn08448_c0), EC 6.2.1.2, 6.2.1.3
   ATP [cytosol] + CoA [cytosol] + H+ [extracellular space] + Decanoate [extracellular space] => 2 H+ [cytosol] + AMP [cytosol] + PPi [cytosol] + Decanoyl-CoA [cytosol]
   Genes: CP102263_1_461 or CP102263_1_597 or CP102263_1_758

74. fatty-acid-CoA ligase (dodecanoate transport via vectoral Co-A coupling) (rxn08449_c0), EC 6.2.1.2, 6.2.1.3
   ATP [cytosol] + CoA [cytosol] + H+ [extracellular space] + ddca [extracellular space] => 2 H+ [cytosol] + AMP [cytosol] + PPi [cytosol] + Lauroyl-CoA [cytosol]
   Genes: CP102263_1_461 or CP102263_1_597 or CP102263_1_758

75. fatty-acid-CoA ligase (tetradecanoate transport via vectoral Co-A coupling) (rxn08450_c0), EC 6.2.1.2, 6.2.1.3
   ATP [cytosol] + CoA [cytosol] + H+ [extracellular space] + Myristic acid [extracellular space] => 2 H+ [cytosol] + AMP [cytosol] + PPi [cytosol] + Myristoyl-CoA [cytosol]
   Genes: CP102263_1_461 or CP102263_1_597 or CP102263_1_758

76. fatty-acid-CoA ligase (tetradecenoate transport via vectoral Co-A coupling) (rxn08451_c0), EC 6.2.1.2, 6.2.1.3
   ATP [cytosol] + CoA [cytosol] + H+ [extracellular space] + tetradecenoate [extracellular space] => H+ [cytosol] + AMP [cytosol] + PPi [cytosol] + Tetradecenoyl-CoA [cytosol]
   Genes: CP102263_1_461 or CP102263_1_597 or CP102263_1_758

77. fatty-acid-CoA ligase (hexadecanoate transport via vectoral Co-A coupling) (rxn08452_c0), EC 6.2.1.2, 6.2.1.3
   ATP [cytosol] + CoA [cytosol] + H+ [extracellular space] + Palmitate [extracellular space] => 2 H+ [cytosol] + AMP [cytosol] + PPi [cytosol] + Palmitoyl-CoA [cytosol]
   Genes: CP102263_1_461 or CP102263_1_597 or CP102263_1_758

78. fatty-acid-CoA ligase (hexadecenoate transport via vectoral Co-A coupling) (rxn08453_c0), EC 6.2.1.2, 6.2.1.3
   ATP [cytosol] + CoA [cytosol] + H+ [extracellular space] + hexadecenoate [extracellular space] => H+ [cytosol] + AMP [cytosol] + PPi [cytosol] + Hexadecenoyl-CoA [cytosol]
   Genes: CP102263_1_461 or CP102263_1_597 or CP102263_1_758

79. fatty-acid-CoA ligase (octadecanoate transport via vectoral Co-A coupling) (rxn08454_c0), EC 6.2.1.2, 6.2.1.3
   ATP [cytosol] + CoA [cytosol] + H+ [extracellular space] + ocdca [extracellular space] => 2 H+ [cytosol] + AMP [cytosol] + PPi [cytosol] + strcoa [cytosol]
   Genes: CP102263_1_461 or CP102263_1_597 or CP102263_1_758

80. fatty-acid-CoA ligase (octadecenoate transport via vectoral Co-A coupling) (rxn08455_c0), EC 6.2.1.2, 6.2.1.3
   ATP [cytosol] + CoA [cytosol] + H+ [extracellular space] + octadecenoate [extracellular space] => H+ [cytosol] + AMP [cytosol] + PPi [cytosol] + Octadecenoyl-CoA [cytosol]
   Genes: CP102263_1_461 or CP102263_1_597 or CP102263_1_758

81. fatty-acid-CoA ligase (hexanoate transport via vectoral Co-A coupling) (rxn08456_c0), EC 6.2.1.2, 6.2.1.3
   ATP [cytosol] + CoA [cytosol] + H+ [extracellular space] + Hexanoate [extracellular space] => 2 H+ [cytosol] + AMP [cytosol] + PPi [cytosol] + Hexanoyl-CoA [cytosol]
   Genes: CP102263_1_461 or CP102263_1_597 or CP102263_1_758

82. fatty-acid-CoA ligase (octanoate transport via vectoral Co-A coupling) (rxn08457_c0), EC 6.2.1.2, 6.2.1.3
   ATP [cytosol] + CoA [cytosol] + H+ [extracellular space] + octanoate [extracellular space] => 2 H+ [cytosol] + AMP [cytosol] + PPi [cytosol] + Octanoyl-CoA [cytosol]
   Genes: CP102263_1_461 or CP102263_1_597 or CP102263_1_758

83. fatty-acid--CoA ligase (octadecynoate) (rxn09447_c0), EC 6.2.1.2, 6.2.1.3
   ATP + CoA + octadecynoate => AMP + PPi + Octadecynoyl-CoA  (cytosol)
   Genes: CP102263_1_461 or CP102263_1_597 or CP102263_1_758

84. fatty-acyl-ACP hydrolase (rxn09456_c0), EC 3.1.2.14
   H2O + Octadecanoyl-ACP => H+ + ACP + ocdca  (cytosol)

85. acyl-coenzyme A ligase (rxn09449_c0), EC 6.2.1.2, 6.2.1.3
   ATP + CoA + ocdca => H+ + AMP + PPi + strcoa  (cytosol)
   Genes: CP102263_1_461 or CP102263_1_597 or CP102263_1_758

86. fatty-acid--CoA ligase (Iso-C16:1) (rxn10019_c0), EC 6.2.1.2, 6.2.1.3
   ATP + CoA + Fatty acid (Iso-C16:1) <=> H+ + AMP + PPi + Iso-C16:1 CoA  (cytosol)
   Genes: CP102263_1_461 or CP102263_1_597 or CP102263_1_758

87. fatty-acid--CoA ligase (anteiso-C17:1) (rxn10020_c0), EC 6.2.1.2, 6.2.1.3
   ATP + CoA + Fatty acid (Anteiso-C17:1) <=> H+ + AMP + PPi + Anteiso-C17:1 CoA  (cytosol)
   Genes: CP102263_1_461 or CP102263_1_597 or CP102263_1_758

88. fatty-acid--CoA ligase (Iso-C17:1) (rxn10021_c0), EC 6.2.1.2, 6.2.1.3
   ATP + CoA + Fatty acid (Iso-C17:1) <=> H+ + AMP + PPi + Iso-C17:1 CoA  (cytosol)
   Genes: CP102263_1_461 or CP102263_1_597 or CP102263_1_758

89. fatty-acid--CoA ligase (Iso-C14:0) (rxn10404_c0), EC 6.2.1.2, 6.2.1.3
   ATP + CoA + fa1 => AMP + PPi + Iso-C14:0 CoA  (cytosol)
   Genes: CP102263_1_461 or CP102263_1_597 or CP102263_1_758

90. fatty-acid--CoA ligase (anteiso-C15:0) (rxn10405_c0), EC 6.2.1.2, 6.2.1.3
   ATP + CoA + fa4 => AMP + PPi + Anteiso-C15:0 CoA  (cytosol)
   Genes: CP102263_1_461 or CP102263_1_597 or CP102263_1_758

91. fatty-acid--CoA ligase (Iso-C15:0) (rxn10406_c0), EC 6.2.1.2, 6.2.1.3
   ATP + CoA + fa3 => AMP + PPi + Iso-C15:0 CoA  (cytosol)
   Genes: CP102263_1_461 or CP102263_1_597 or CP102263_1_758

92. fatty-acid--CoA ligase (Iso-C16:0) (rxn10407_c0), EC 6.2.1.2, 6.2.1.3
   ATP + CoA + fa6 => AMP + PPi + Iso-C16:0 CoA  (cytosol)
   Genes: CP102263_1_461 or CP102263_1_597 or CP102263_1_758

93. fatty-acid--CoA ligase (Iso-C17:0) (rxn10409_c0), EC 6.2.1.2, 6.2.1.3
   ATP + CoA + fa11 => AMP + PPi + Iso-C17:0 CoA  (cytosol)
   Genes: CP102263_1_461 or CP102263_1_597 or CP102263_1_758

94. acyl coa transferase (c18:1(c9)) (rxn12282_c0), EC 6.2.1.2, 6.2.1.3
   ATP + CoA + Oleate => H+ + AMP + PPi + cis-octadec-9-enoyl-coa  (cytosol)
   Genes: CP102263_1_461 or CP102263_1_597 or CP102263_1_758

95. b-ketoacyl synthetase (Iso-C14:0) (rxn13667_c0), EC 2.3.1.179, 2.3.1.41
   12 H+ + 8 NADPH + 4 Malonyl-acyl-carrierprotein- + Iso-C6:0 ACP => 4 CO2 + 4 H2O + 8 NADP + 4 ACP + Iso-C14:0 ACP  (cytosol)
   Genes: CP102263_1_1117

96. b-ketoacyl synthetase (Iso-C15:0) (rxn13668_c0), EC 2.3.1.179, 2.3.1.41
   12 H+ + 8 NADPH + 4 Malonyl-acyl-carrierprotein- + Iso-C7:0 ACP => 4 CO2 + 4 H2O + 8 NADP + 4 ACP + iso-C15:0 ACP  (cytosol)
   Genes: CP102263_1_1117

97. b-ketoacyl synthetase (C15:0) (rxn13669_c0), EC 2.3.1.179, 2.3.1.41
   15 H+ + 10 NADPH + 5 Malonyl-acyl-carrierprotein- + Fatty Acid (n-C5:0 ACP) => 5 CO2 + 5 H2O + 10 NADP + 5 ACP + pentadecanoyl-ACP (n-C15:0ACP)  (cytosol)
   Genes: CP102263_1_1117

98. b-ketoacyl synthetase (Iso-C16:0) (rxn13671_c0), EC 2.3.1.179, 2.3.1.41
   15 H+ + 10 NADPH + 5 Malonyl-acyl-carrierprotein- + Iso-C6:0 ACP => 5 CO2 + 5 H2O + 10 NADP + 5 ACP + Iso-C16:0 ACP  (cytosol)
   Genes: CP102263_1_1117

99. b-ketoacyl synthetase (C17:0) (rxn13673_c0), EC 2.3.1.179, 2.3.1.41
   18 H+ + 12 NADPH + 6 Malonyl-acyl-carrierprotein- + Fatty Acid (n-C5:0 ACP) => 6 CO2 + 6 H2O + 12 NADP + 6 ACP + heptadecanoyl-ACP (n-C17:0ACP)  (cytosol)
   Genes: CP102263_1_1117

100. RXN-9548 (rxn34724_c0), EC 3.1.2.14
   H2O + Stearoyl-[acyl-carrier protein] => H+ + ACP + ocdca  (cytosol)